Metabolic pathways - Simplicispira suum (part 8 of 8)
KEGG pathway simp01100
Organism: Simplicispira suum (Prokaryotes > Bacteria > Betaproteobacteria > Simplicispira)
Projected from a reference pathway through KEGG orthologs, so not all of it need apply to this organism.

## Further reactions
* sn-Glycerol 3-phosphate <=> Glycerone phosphate. sn-Glycerol 3-phosphate + FAD <=> Glycerone phosphate + FADH2 (R00848, EC 1.1.5.3). Catalysed by glycerol-3-phosphate dehydrogenase: C6571_05415, C6571_17470.
* sn-Glycerol 3-phosphate <=> 1-Acyl-sn-glycerol 3-phosphate. Acyl phosphate + sn-Glycerol 3-phosphate <=> 1-Acyl-sn-glycerol 3-phosphate + Orthophosphate (R12241, EC 2.3.1.275). Catalysed by acyl phosphate:glycerol-3-phosphate acyltransferase: C6571_00970.
* Acylglycerone phosphate <=> O-Alkylglycerone phosphate. Acylglycerone phosphate + Long-chain alcohol <=> O-Alkylglycerone phosphate + Long-chain acid anion (R04311, EC 2.5.1.26). Catalysed by alkyldihydroxyacetonephosphate synthase: C6571_17465.
* 1-Organyl-2-lyso-sn-glycero-3-phosphocholine <=> 1-Radyl-2-acyl-sn-glycero-3-phosphocholine. 1-Radyl-2-acyl-sn-glycero-3-phosphocholine + H2O <=> 1-Organyl-2-lyso-sn-glycero-3-phosphocholine + Carboxylate (R07387, EC 3.1.1.4). Catalysed by phospholipase A1/A2: C6571_05240.
* 1,2-Diacyl-sn-glycerol <=> Phosphatidate. ATP + 1,2-Diacyl-sn-glycerol <=> ADP + Phosphatidate (R02240, EC 2.7.1.107). Catalysed by diacylglycerol kinase (ATP): C6571_00200.
* CDP-diacylglycerol <=> Phosphatidylglycerophosphate. CDP-diacylglycerol + sn-Glycerol 3-phosphate <=> CMP + Phosphatidylglycerophosphate (R01801, EC 2.7.8.5). Catalysed by CDP-diacylglycerol---glycerol-3-phosphate 3-phosphatidyltransferase: pgsA (C6571_00525).
* Cardiolipin <=> Phosphatidylglycerol. 2 Phosphatidylglycerol <=> Cardiolipin + Glycerol (R07390, EC 2.7.8.-). Catalysed by cardiolipin synthase A/B: C6571_03785, C6571_04660, C6571_17115.
* Cardiolipin <=> Phosphatidylglycerol. Phosphatidylglycerol + Phosphatidylethanolamine <=> Cardiolipin + Ethanolamine (R11062, EC 2.7.8.-). Catalysed by cardiolipin synthase C: C6571_01600, C6571_12485.
* D-Glucose 6-phosphate <=> D-Glucose. ATP + D-Glucose <=> ADP + D-Glucose 6-phosphate (R00299, EC 2.7.1.2). Catalysed by glucokinase: C6571_04390.
* D-Glucose 6-phosphate <=> D-Fructose 6-phosphate (R00771, EC 5.3.1.9). Catalysed by glucose-6-phosphate isomerase: C6571_04380, C6571_12895.
* Glutathione <=> Cys-Gly. Glutathione + H2O <=> Cys-Gly + L-Glutamate (R00494, EC 3.4.19.13). Catalysed by gamma-glutamyltranspeptidase / glutathione hydrolase: ggt (C6571_12180).
* Cys-Gly <=> Glycine + L-Cysteine. Cys-Gly + H2O <=> L-Cysteine + Glycine (R00899, EC 3.4.11.1, 3.4.11.2). Catalysed by leucyl aminopeptidase: C6571_15515; aminopeptidase N: C6571_01300.
* Glutathione <=> (5-L-Glutamyl)-L-amino acid. Glutathione + L-Amino acid <=> Cys-Gly + (5-L-Glutamyl)-L-amino acid (R01262, EC 2.3.2.2). Catalysed by gamma-glutamyltranspeptidase / glutathione hydrolase: ggt.
* Glutathione <=> R-S-Glutathione. RX + Glutathione <=> Halide + R-S-Glutathione (R03522, EC 2.5.1.18). Catalysed by glutathione S-transferase: C6571_00345, C6571_03045, C6571_07290, C6571_09795, C6571_09825, C6571_14060.
* R-S-Glutathione <=> R-S-Cysteinylglycine. R-S-Glutathione + H2O <=> R-S-Cysteinylglycine + L-Glutamate (R03916, EC 2.3.2.2). Catalysed by gamma-glutamyltranspeptidase / glutathione hydrolase: ggt.
* R-S-Cysteinylglycine <=> S-Substituted L-cysteine. R-S-Cysteinylglycine + H2O <=> S-Substituted L-cysteine + Glycine (R04951, EC 3.4.11.1, 3.4.11.2). Catalysed by leucyl aminopeptidase: C6571_15515; aminopeptidase N: C6571_01300.
* Glutathione disulfide <=> Glutathione. 2 Glutathione + NADP+ <=> Glutathione disulfide + NADPH + H+ (R00115, EC 1.8.1.7). Catalysed by glutathione reductase (NADPH): gor (C6571_16675).
* Glutathione <=> 5-Oxoproline + Cys-Gly. Glutathione <=> Cys-Gly + 5-Oxoproline (R11861, EC 4.3.2.7). Catalysed by glutathione-specific gamma-glutamylcyclotransferase: C6571_16880.
* Glutathione disulfide <=> Glutathione. Hydrogen peroxide + 2 Glutathione <=> Glutathione disulfide + 2 H2O (R00274, EC 1.11.1.9). Catalysed by glutathione peroxidase: C6571_06160.
* Nitroalkane <=> Nitrite. Ethylnitronate + Oxygen + Reduced FMN <=> Acetaldehyde + Nitrite + FMN + H2O (R00025, EC 1.13.12.16). Catalysed by nitronate monooxygenase: C6571_08135, C6571_17690.
* (R)-Malate <=> Pyruvate. (R)-Malate + NAD+ <=> Pyruvate + CO2 + NADH + H+ (R00215, EC 1.1.1.83). Catalysed by tartrate dehydrogenase/decarboxylase / D-malate dehydrogenase: C6571_12990.
* 4-Hydroxy-2-oxoglutarate <=> Glyoxylate. 4-Hydroxy-2-oxoglutarate <=> Pyruvate + Glyoxylate (R00470, EC 4.1.3.42). Catalysed by 2-dehydro-3-deoxyphosphogluconate aldolase / (4S)-4-hydroxy-2-oxoglutarate aldolase: C6571_04370.
* L-Asparagine <=> L-Aspartate. L-Asparagine + H2O <=> L-Aspartate + Ammonia (R00485, EC 3.5.1.1). Catalysed by L-asparaginase: C6571_15550.
* Nitrile <=> Ammonia. Nitrile + 2 H2O <=> Carboxylate + Ammonia (R00540, EC 3.5.5.1). Catalysed by nitrilase: C6571_05715.
* L-Asparagine <=> L-Aspartate. ATP + L-Aspartate + L-Glutamine + H2O <=> AMP + Diphosphate + L-Asparagine + L-Glutamate (R00578, EC 6.3.5.4). Catalysed by asparagine synthase (glutamine-hydrolysing): asnB (C6571_03450), C6571_14405.
* ITP <=> IMP. ITP + H2O <=> IMP + Diphosphate (R00720, EC 3.6.1.66). Catalysed by XTP/dITP diphosphohydrolase: rdgB.
* ITP <=> IDP. ATP + IDP <=> ADP + ITP (R00722, EC 2.7.4.6). Catalysed by nucleoside-diphosphate kinase: C6571_13915.
* Ethanol <=> Acetaldehyde. Ethanol + NAD+ <=> Acetaldehyde + NADH + H+ (R00754, EC 1.1.1.1). Catalysed by S-(hydroxymethyl)glutathione dehydrogenase / alcohol dehydrogenase: C6571_12540.
* Butanal <=> Butanoyl-CoA. Butanal + CoA + NAD+ <=> Butanoyl-CoA + NADH + H+ (R01172, EC 1.2.1.10, 1.2.1.87). Catalysed by acetaldehyde dehydrogenase: C6571_19095; acetaldehyde/propanal dehydrogenase: C6571_13620.
* O-Acetyl-L-homoserine <=> L-Homocysteine. O-Acetyl-L-homoserine + Hydrogen sulfide <=> L-Homocysteine + Acetate (R01287, EC 2.5.1.49). Catalysed by O-acetylhomoserine (thiol)-lyase: C6571_00050, C6571_01185.
* Acyl-[acyl-carrier protein] <=> trans-2,3-Dehydroacyl-[acyl-carrier protein]. Acyl-[acyl-carrier protein] + NADP+ <=> trans-2,3-Dehydroacyl-[acyl-carrier protein] + NADPH + H+ (R01404, EC 1.3.1.10). Catalysed by enoyl-[acyl-carrier protein] reductase I: C6571_14310.
* 5-Methylcytosine <=> Thymine. 5-Methylcytosine + H2O <=> Thymine + Ammonia (R01411, EC 3.5.4.1). Catalysed by cytosine/creatinine deaminase: C6571_00765.
* Cob(I)alamin <=> Cobamide coenzyme. ATP + Cob(I)alamin <=> Triphosphate + Cobamide coenzyme (R01492, EC 2.5.1.17). Catalysed by cob(I)alamin adenosyltransferase: C6571_07005; cob(I)alamin adenosyltransferase: cobO.
* Deoxycytidine <=> dCMP. dCMP + H2O <=> Deoxycytidine + Orthophosphate (R01664, EC 3.1.3.5). Catalysed by 5'-nucleotidase: C6571_04285; 5'/3'-nucleotidase: C6571_13885.
* Pyridoxal <=> Pyridoxamine. Pyridoxamine + H2O + Oxygen <=> Pyridoxal + Ammonia + Hydrogen peroxide (R01710, EC 1.4.3.5). Catalysed by pyridoxamine 5'-phosphate oxidase: pdxH.
* Pyridoxal <=> Pyridoxine. Pyridoxine + Oxygen <=> Pyridoxal + Hydrogen peroxide (R01711, EC 1.4.3.5). Catalysed by pyridoxamine 5'-phosphate oxidase: pdxH.
* (R)-S-Lactoylglutathione <=> (R)-Lactate. (R)-S-Lactoylglutathione + H2O <=> Glutathione + (R)-Lactate (R01736, EC 3.1.2.6). Catalysed by hydroxyacylglutathione hydrolase: gloB (C6571_00925), C6571_07960.
* 2-Keto-D-gluconic acid <=> D-Gluconic acid. D-Gluconic acid + NADP+ <=> 2-Keto-D-gluconic acid + NADPH + H+ (R01739, EC 1.1.1.215). Catalysed by glyoxylate/hydroxypyruvate/2-ketogluconate reductase: C6571_02510.
* O-Acetyl-L-homoserine <=> L-Homoserine. Acetyl-CoA + L-Homoserine <=> CoA + O-Acetyl-L-homoserine (R01776, EC 2.3.1.31). Catalysed by homoserine O-acetyltransferase/O-succinyltransferase: C6571_07605.
* O-Acetyl-L-homoserine <=> L-Homocysteine. O-Acetyl-L-homoserine + Thiosulfate + Thioredoxin + H+ <=> L-Homocysteine + Sulfite + Thioredoxin disulfide + Acetate (R02026). Catalysed by O-acetylhomoserine (thiol)-lyase: C6571_00050, C6571_01185.
* Imidazole-4-acetaldehyde <=> Imidazole-4-acetate. Imidazole-4-acetaldehyde + NAD+ + H2O <=> Imidazole-4-acetate + NADH + H+ (R04065, EC 1.2.1.3). Catalysed by aldehyde dehydrogenase (NAD+): C6571_00860.
* Arachidonate <=> Phosphatidylcholine. Phosphatidylcholine + H2O <=> 1-Acyl-sn-glycero-3-phosphocholine + Arachidonate (R01317, EC 3.1.1.4). Catalysed by phospholipase A1/A2: C6571_05240.
* Nicotinamide-beta-riboside <=> Nicotinamide D-ribonucleotide. Nicotinamide D-ribonucleotide + H2O <=> Nicotinamide-beta-riboside + Orthophosphate (R02323, EC 3.1.3.5). Catalysed by 5'-nucleotidase: C6571_04285; 5'/3'-nucleotidase: C6571_13885.
* Nicotinamide D-ribonucleotide <=> NAD+. ATP + Nicotinamide D-ribonucleotide <=> Diphosphate + NAD+ (R00137, EC 2.7.7.1). Catalysed by bifunctional NMN adenylyltransferase/nudix hydrolase: C6571_04170.
* Nicotinamide D-ribonucleotide <=> Nicotinate D-ribonucleotide. Nicotinamide D-ribonucleotide + H2O <=> Nicotinate D-ribonucleotide + Ammonia (R02322, EC 3.5.1.42). Catalysed by nicotinamide-nucleotide amidase: C6571_05700.
* Deoxyuridine <=> dUMP. dUMP + H2O <=> Deoxyuridine + Orthophosphate (R02102, EC 3.1.3.5). Catalysed by 5'-nucleotidase: C6571_04285; 5'/3'-nucleotidase: C6571_13885.
* Deoxyuridine <=> Uracil. Deoxyuridine + Orthophosphate <=> Uracil + 2-Deoxy-D-ribose 1-phosphate (R02484, EC 2.4.2.4). Catalysed by thymidine phosphorylase: C6571_17085.
* (R)-S-Lactoylglutathione <=> Methylglyoxal. (R)-S-Lactoylglutathione <=> Glutathione + Methylglyoxal (R02530, EC 4.4.1.5). Catalysed by lactoylglutathione lyase: C6571_16615, gloA (C6571_16875).
* beta-D-Fructose 6-phosphate <=> alpha-D-Glucose 6-phosphate. alpha-D-Glucose 6-phosphate <=> beta-D-Fructose 6-phosphate (R02740, EC 5.3.1.9). Catalysed by glucose-6-phosphate isomerase: C6571_04380, C6571_12895.
* 3-Oxoacyl-[acyl-carrier protein] <=> (3R)-3-Hydroxyacyl-[acyl-carrier protein]. (3R)-3-Hydroxyacyl-[acyl-carrier protein] + NADP+ <=> 3-Oxoacyl-[acyl-carrier protein] + NADPH + H+ (R02767, EC 1.1.1.100). Catalysed by 3-oxoacyl-[acyl-carrier protein] reductase: C6571_00870, C6571_02145, fabG, C6571_10555.
* (3R)-3-Hydroxyacyl-[acyl-carrier protein] <=> trans-2,3-Dehydroacyl-[acyl-carrier protein]. (3R)-3-Hydroxyacyl-[acyl-carrier protein] <=> trans-2,3-Dehydroacyl-[acyl-carrier protein] + H2O (R10208, EC 4.2.1.59). Catalysed by 3-hydroxyacyl-[acyl-carrier protein] dehydratase / trans-2-decenoyl-[acyl-carrier protein] isomerase: C6571_09895; 3-hydroxyacyl-[acyl-carrier-protein] dehydratase: fabZ.
* UDP-N-acetylmuramoyl-L-alanine <=> UDP-N-acetylmuramoyl-L-alanyl-D-glutamate. ATP + UDP-N-acetylmuramoyl-L-alanine + D-Glutamate <=> ADP + Orthophosphate + UDP-N-acetylmuramoyl-L-alanyl-D-glutamate (R02783, EC 6.3.2.9). Catalysed by UDP-N-acetylmuramoylalanine--D-glutamate ligase: C6571_04545.
* UDP-N-acetylmuramoyl-L-alanyl-gamma-D-glutamyl-L-lysine <=> UDPMurNAc(oyl-L-Ala-D-gamma-Glu-L-Lys-D-Ala-D-Ala). ATP + UDP-N-acetylmuramoyl-L-alanyl-gamma-D-glutamyl-L-lysine + D-Alanyl-D-alanine <=> ADP + Orthophosphate + UDPMurNAc(oyl-L-Ala-D-gamma-Glu-L-Lys-D-Ala-D-Ala) (R04573, EC 6.3.2.10). Catalysed by UDP-N-acetylmuramoyl-tripeptide--D-alanyl-D-alanine ligase: C6571_04555.
* UDPMurNAc(oyl-L-Ala-D-gamma-Glu-L-Lys-D-Ala-D-Ala) <=> MurAc(oyl-L-Ala-D-gamma-Glu-L-Lys-D-Ala-D-Ala)-diphospho-undecaprenol. UDPMurNAc(oyl-L-Ala-D-gamma-Glu-L-Lys-D-Ala-D-Ala) + di-trans,poly-cis-Undecaprenyl phosphate <=> UMP + MurAc(oyl-L-Ala-D-gamma-Glu-L-Lys-D-Ala-D-Ala)-diphospho-undecaprenol (R05629, EC 2.7.8.13). Catalysed by phospho-N-acetylmuramoyl-pentapeptide-transferase: C6571_04550.
* MurAc(oyl-L-Ala-D-gamma-Glu-L-Lys-D-Ala-D-Ala)-diphospho-undecaprenol <=> Undecaprenyl-diphospho-N-acetylmuramoyl-(N-acetylglucosamine)-L-alanyl-gamma-D-glutamyl-L-lysyl-D-alanyl-D-alanine. MurAc(oyl-L-Ala-D-gamma-Glu-L-Lys-D-Ala-D-Ala)-diphospho-undecaprenol + UDP-N-acetyl-alpha-D-glucosamine <=> Undecaprenyl-diphospho-N-acetylmuramoyl-(N-acetylglucosamine)-L-alanyl-gamma-D-glutamyl-L-lysyl-D-alanyl-D-alanine + UDP (R05662, EC 2.4.1.227). Catalysed by UDP-N-acetylglucosamine--N-acetylmuramyl-(pentapeptide) pyrophosphoryl-undecaprenol N-acetylglucosamine transferase: murG.
* XTP <=> Xanthosine 5'-phosphate. XTP + H2O <=> Xanthosine 5'-phosphate + Diphosphate (R02720, EC 3.6.1.66). Catalysed by XTP/dITP diphosphohydrolase: rdgB.
* Pantetheine <=> Pantetheine 4'-phosphate. ATP + Pantetheine <=> ADP + Pantetheine 4'-phosphate (R02971, EC 2.7.1.33). Catalysed by type III pantothenate kinase: C6571_05105.
* Vinylacetyl-CoA <=> Crotonoyl-CoA (R03031, EC 5.3.3.3). Catalysed by 4-hydroxybutyryl-CoA dehydratase / vinylacetyl-CoA-Delta-isomerase: C6571_16860.
* UDP-N-acetylmuramoyl-L-alanine <=> UDP-N-acetylmuramate. ATP + UDP-N-acetylmuramate + L-Alanine <=> ADP + Orthophosphate + UDP-N-acetylmuramoyl-L-alanine (R03193, EC 6.3.2.8). Catalysed by UDP-N-acetylmuramate--alanine ligase: C6571_04530.
* 4-Trimethylammoniobutanal <=> 4-Trimethylammoniobutanoate. 4-Trimethylammoniobutanal + NAD+ + H2O <=> 4-Trimethylammoniobutanoate + NADH + H+ (R03283, EC 1.2.1.3). Catalysed by aldehyde dehydrogenase (NAD+): C6571_00860.
* 3'-AMP <=> Adenosine. 3'-AMP + H2O <=> Adenosine + Orthophosphate (R01562, EC 3.1.3.6). Catalysed by 5'/3'-nucleotidase: C6571_13885.
* 3'-UMP <=> Uridine. 3'-UMP + H2O <=> Uridine + Orthophosphate (R01877, EC 3.1.3.6). Catalysed by 5'/3'-nucleotidase: C6571_13885.
* Carbamate <=> Carbamoyl phosphate. ATP + Carbamate <=> ADP + Carbamoyl phosphate (R01395, EC 6.3.5.5). Catalysed by carbamoyl-phosphate synthase large subunit: carB; carbamoyl-phosphate synthase small subunit: C6571_01040.
* L-Selenocysteine <=> L-Alanine + Hydrogen selenide. L-Selenocysteine + Reduced acceptor <=> Hydrogen selenide + L-Alanine + Acceptor (R03599, EC 4.4.1.16). Catalysed by cysteine desulfurase / selenocysteine lyase: C6571_00240, C6571_14695.
* Hydrogen selenide <=> Selenophosphoric acid. ATP + Hydrogen selenide + H2O <=> AMP + Selenophosphoric acid + Orthophosphate (R03595, EC 2.7.9.3). Catalysed by selenide, water dikinase: C6571_04780.
* Selenophosphoric acid <=> L-Selenocysteinyl-tRNA(Sec). L-Seryl-tRNA(Sec) + Selenophosphoric acid <=> L-Selenocysteinyl-tRNA(Sec) + Orthophosphate (R08219, EC 2.9.1.1). Catalysed by L-seryl-tRNA(Ser) seleniumtransferase: C6571_14750.
* Linoleate <=> Phosphatidylcholine. Phosphatidylcholine + H2O <=> 1-Acyl-sn-glycero-3-phosphocholine + Linoleate (R07064, EC 3.1.1.4). Catalysed by phospholipase A1/A2: C6571_05240.
* Glutaminyl-tRNA <=> L-Glutamine. ATP + L-Glutamine + tRNA(Gln) <=> AMP + Diphosphate + Glutaminyl-tRNA (R03652, EC 6.1.1.18). Catalysed by glutaminyl-tRNA synthetase: C6571_01520.
* Phylloquinone <=> Phylloquinol. Phylloquinone + NADH + H+ <=> Phylloquinol + NAD+ (R03816, EC 1.6.5.2). Catalysed by NAD(P)H dehydrogenase (quinone): C6571_07495.
* Glutaminyl-tRNA <=> L-Glutamyl-tRNA(Gln). Glutaminyl-tRNA + L-Glutamate + Orthophosphate + ADP <=> L-Glutamyl-tRNA(Gln) + L-Glutamine + ATP + H2O (R03905, EC 6.3.5.7). Catalysed by aspartyl-tRNA(Asn)/glutamyl-tRNA(Gln) amidotransferase subunit A: C6571_01125, C6571_03745; aspartyl-tRNA(Asn)/glutamyl-tRNA(Gln) amidotransferase subunit B: gatB (C6571_07935).
* 3'-CMP <=> Cytidine. 3'-CMP + H2O <=> Cytidine + Orthophosphate (R02370, EC 3.1.3.6). Catalysed by 5'/3'-nucleotidase: C6571_13885.
* 2-Hydroxyglutarate <=> 2-Hydroxyglutaryl-CoA. Acetyl-CoA + 2-Hydroxyglutarate <=> Acetate + 2-Hydroxyglutaryl-CoA (R04000, EC 2.8.3.12). Catalysed by glutaconate CoA-transferase, subunit B: C6571_19420.
* 3-Hydroxyisovaleryl-CoA <=> 3-Methylcrotonyl-CoA. 3-Hydroxyisovaleryl-CoA <=> 3-Methylcrotonyl-CoA + H2O (R04137, EC 4.2.1.17). Catalysed by enoyl-CoA hydratase: C6571_11115; 3-hydroxyacyl-CoA dehydrogenase / enoyl-CoA hydratase / 3-hydroxybutyryl-CoA epimerase: C6571_04840, C6571_17260.
* (2S,3S)-3-Hydroxy-2-methylbutanoyl-CoA <=> 2-Methylacetoacetyl-CoA. (2S,3S)-3-Hydroxy-2-methylbutanoyl-CoA + NAD+ <=> 2-Methylacetoacetyl-CoA + NADH + H+ (R04203, EC 1.1.1.35). Catalysed by 3-hydroxyacyl-CoA dehydrogenase / enoyl-CoA hydratase / 3-hydroxybutyryl-CoA epimerase: C6571_04840, C6571_17260.
* (2S,3S)-3-Hydroxy-2-methylbutanoyl-CoA <=> 2-Methylbut-2-enoyl-CoA. (2S,3S)-3-Hydroxy-2-methylbutanoyl-CoA <=> 2-Methylbut-2-enoyl-CoA + H2O (R04204, EC 4.2.1.17). Catalysed by enoyl-CoA hydratase: C6571_11115; 3-hydroxyacyl-CoA dehydrogenase / enoyl-CoA hydratase / 3-hydroxybutyryl-CoA epimerase: C6571_04840, C6571_17260.
* 2-Methylbut-2-enoyl-CoA <=> (S)-2-Methylbutanoyl-CoA. (S)-2-Methylbutanoyl-CoA + Acceptor <=> 2-Methylbut-2-enoyl-CoA + Reduced acceptor (R03172, EC 1.3.8.1, 1.3.8.5, 1.3.8.7). Catalysed by butyryl-CoA dehydrogenase: C6571_10305; acyl-CoA dehydrogenase: C6571_01220, C6571_03335, C6571_06340, C6571_11495, C6571_16865, C6571_17255, C6571_17270; short-chain 2-methylacyl-CoA dehydrogenase: C6571_14795.
* 5-Hydroxyindoleacetaldehyde <=> 5-Hydroxyindoleacetate. 5-Hydroxyindoleacetaldehyde + NAD+ + H2O <=> 5-Hydroxyindoleacetate + H+ + NADH (R04903, EC 1.2.1.3). Catalysed by aldehyde dehydrogenase (NAD+): C6571_00860.
* L-Selenocystathionine <=> Selenohomocysteine. L-Selenocystathionine + H2O <=> Selenohomocysteine + Ammonia + Pyruvate (R04941, EC 4.4.1.13). Catalysed by cysteine-S-conjugate beta-lyase: C6571_15040.
* Selenohomocysteine <=> L-Selenomethionine. Selenohomocysteine + 5-Methyltetrahydropteroyltri-L-glutamate <=> L-Selenomethionine + Tetrahydropteroyltri-L-glutamate (R09365, EC 2.1.1.13). Catalysed by 5-methyltetrahydrofolate--homocysteine methyltransferase: metH.
* L-Selenomethionine <=> Methaneselenol. L-Selenomethionine + H2O <=> Methaneselenol + Ammonia + 2-Oxobutanoate (R04770, EC 4.4.1.11). Catalysed by methionine-gamma-lyase: C6571_01480, C6571_17020.
* L-Selenomethionine <=> Selenomethionyl-tRNA(Met). ATP + L-Selenomethionine + tRNA(Met) <=> AMP + Diphosphate + Selenomethionyl-tRNA(Met) (R04773, EC 6.1.1.10). Catalysed by methionyl-tRNA synthetase: C6571_02715.
* Guanosine 3'-phosphate <=> Guanosine. Guanosine 3'-phosphate + H2O <=> Guanosine + Orthophosphate (R02148, EC 3.1.3.6). Catalysed by 5'/3'-nucleotidase: C6571_13885.
* trans-3-Chloroacrylic acid <=> trans-3-Chloroallyl aldehyde. trans-3-Chloroallyl aldehyde + H2O <=> trans-3-Chloroacrylic acid + 2 H+ (R05237, EC 1.2.1.3). Catalysed by aldehyde dehydrogenase (NAD+): C6571_00860.
* trans-3-Chloroallyl aldehyde <=> trans-3-Chloro-2-propene-1-ol. trans-3-Chloro-2-propene-1-ol + NAD+ <=> trans-3-Chloroallyl aldehyde + NADH + H+ (R05233, EC 1.1.1.1). Catalysed by S-(hydroxymethyl)glutathione dehydrogenase / alcohol dehydrogenase: C6571_12540.
* trans-3-Chloro-2-propene-1-ol <=> trans-1,3-Dichloropropene. trans-1,3-Dichloropropene + H2O <=> trans-3-Chloro-2-propene-1-ol + Hydrochloric acid (R05367, EC 3.8.1.5). Catalysed by haloalkane dehalogenase: C6571_14150.
* cis-3-Chloroacrylic acid <=> cis-3-Chloroallyl aldehyde. cis-3-Chloroallyl aldehyde + H2O <=> cis-3-Chloroacrylic acid + 2 H+ (R05238, EC 1.2.1.3). Catalysed by aldehyde dehydrogenase (NAD+): C6571_00860.
* cis-3-Chloroallyl aldehyde <=> cis-3-Chloro-2-propene-1-ol. cis-3-Chloro-2-propene-1-ol + NAD+ <=> cis-3-Chloroallyl aldehyde + NADH + H+ (R05234, EC 1.1.1.1). Catalysed by S-(hydroxymethyl)glutathione dehydrogenase / alcohol dehydrogenase: C6571_12540.
* cis-3-Chloro-2-propene-1-ol <=> cis-1,3-Dichloropropene. cis-1,3-Dichloropropene + H2O <=> cis-3-Chloro-2-propene-1-ol + Hydrochloric acid (R05368, EC 3.8.1.5). Catalysed by haloalkane dehalogenase: C6571_14150.
* Chloroacetic acid <=> Chloroacetaldehyde. Chloroacetaldehyde + NAD+ + H2O <=> Chloroacetic acid + NADH + H+ (R05286, EC 1.2.1.3). Catalysed by aldehyde dehydrogenase (NAD+): C6571_00860.
* 2-Chloroethanol <=> 1,2-Dichloroethane. 1,2-Dichloroethane + H2O <=> 2-Chloroethanol + Hydrochloric acid (R05284, EC 3.8.1.5). Catalysed by haloalkane dehalogenase: C6571_14150.
* 2-Chloromaleylacetate <=> 2-Maleylacetate. 2-Chloromaleylacetate + NADH <=> 2-Maleylacetate + NAD+ + Cl- (R05355, EC 1.3.1.32). Catalysed by maleylacetate reductase: C6571_18985.
* cis-2-Chloro-4-carboxymethylenebut-2-en-1,4-olide <=> 2-Chloromaleylacetate. cis-2-Chloro-4-carboxymethylenebut-2-en-1,4-olide + H2O <=> 2-Chloromaleylacetate (R05511, EC 3.1.1.45). Catalysed by carboxymethylenebutenolidase: C6571_03035.
* 4-Chlorocatechol <=> 5-Chloro-2-hydroxymuconic semialdehyde. 4-Chlorocatechol + Oxygen <=> 5-Chloro-2-hydroxymuconic semialdehyde (R05406, EC 1.13.11.2). Catalysed by catechol 2,3-dioxygenase: C6571_13600, C6571_19165.
* L-Allothreonine <=> Glycine. L-Allothreonine <=> Glycine + Acetaldehyde (R06171, EC 4.1.2.48). Catalysed by threonine aldolase: C6571_01945.
* (R,R)-Tartaric acid <=> 2-Hydroxy-3-oxosuccinate. (R,R)-Tartaric acid + NAD+ <=> 2-Hydroxy-3-oxosuccinate + NADH + H+ (R06180, EC 1.1.1.93). Catalysed by tartrate dehydrogenase/decarboxylase / D-malate dehydrogenase: C6571_12990.
* 1-(1-Alkenyl)-sn-glycero-3-phosphoethanolamine <=> O-1-Alk-1-enyl-2-acyl-sn-glycero-3-phosphoethanolamine. O-1-Alk-1-enyl-2-acyl-sn-glycero-3-phosphoethanolamine + H2O <=> 1-(1-Alkenyl)-sn-glycero-3-phosphoethanolamine + Carboxylate (R07379, EC 3.1.1.4). Catalysed by phospholipase A1/A2: C6571_05240.
* (R)-Lipoate <=> Lipoyl-AMP. ATP + (R)-Lipoate <=> Diphosphate + Lipoyl-AMP (R07770, EC 6.3.1.20). Catalysed by lipoate---protein ligase: C6571_00410.
* 5-Fluorocyclohexadiene-cis,cis-1,2-diol-1-carboxylate <=> 4-Fluorocatechol. 5-Fluorocyclohexadiene-cis,cis-1,2-diol-1-carboxylate + NAD+ <=> 4-Fluorocatechol + NADH + CO2 + H+ (R08112, EC 1.3.1.25). Catalysed by dihydroxycyclohexadiene carboxylate dehydrogenase: C6571_19145.
* 4-Fluoromuconolactone <=> 2-Maleylacetate. 4-Fluoromuconolactone + H2O <=> 2-Maleylacetate + Hydrofluoric acid (R08121, EC 3.1.1.45). Catalysed by carboxymethylenebutenolidase: C6571_03035.
* 4-Fluorocyclohexadiene-cis,cis-1,2-diol-1-carboxylate <=> 4-Fluorocatechol. 4-Fluorocyclohexadiene-cis,cis-1,2-diol-1-carboxylate + NAD+ <=> 4-Fluorocatechol + NADH + CO2 + H+ (R08113, EC 1.3.1.25). Catalysed by dihydroxycyclohexadiene carboxylate dehydrogenase: C6571_19145.
* (S)-2-Aminobutanoate <=> 2-Oxobutanoate. (S)-2-Aminobutanoate + 2-Oxoglutarate <=> 2-Oxobutanoate + L-Glutamate (R10991, EC 2.6.1.42). Catalysed by branched-chain amino acid aminotransferase: C6571_08100.
* (S)-2-Aminobutanoate <=> gamma-L-Glutamyl-L-2-aminobutyrate. ATP + L-Glutamate + (S)-2-Aminobutanoate <=> ADP + Orthophosphate + gamma-L-Glutamyl-L-2-aminobutyrate (R10993, EC 6.3.2.2). Catalysed by glutamate---cysteine ligase: gshA, C6571_12690.
* gamma-L-Glutamyl-L-2-aminobutyrate <=> Ophthalmate. ATP + gamma-L-Glutamyl-L-2-aminobutyrate + Glycine <=> ADP + Orthophosphate + Ophthalmate (R10994, EC 6.3.2.3). Catalysed by glutathione synthase: C6571_09070.
* (R)-Lipoate <=> Enzyme N6-(lipoyl)lysine. ATP + (R)-Lipoate + [Lipoyl-carrier protein]-L-lysine <=> Protein N6-(lipoyl)lysine + AMP + Diphosphate (R11143, EC 6.3.1.20). Catalysed by lipoate---protein ligase: C6571_00410.
* Acyl-[acyl-carrier protein] <=> Acyl phosphate. Acyl-[acyl-carrier protein] + Orthophosphate <=> Acyl phosphate + Acyl-carrier protein (R12240, EC 2.3.1.274). Catalysed by phosphate acyltransferase: C6571_03005.
* (R)-Lipoate <=> Lipoylprotein. ATP + (R)-Lipoate + Glycine cleavage system H <=> Lipoylprotein + AMP + Diphosphate (R12433, EC 6.3.1.20). Catalysed by lipoate---protein ligase: C6571_00410.
* Dihydrolipoate <=> Dihydrolipoyl-AMP. ATP + Dihydrolipoate <=> Dihydrolipoyl-AMP + Diphosphate (R12434). Catalysed by lipoate---protein ligase: C6571_00410.
* Acyl-[acyl-carrier protein] + Malonyl-[acyl-carrier protein] <=> 3-Oxoacyl-[acyl-carrier protein] + CO2 + Acyl-carrier protein (R02768, EC 2.3.1.179, 2.3.1.41). Catalysed by 3-oxoacyl-[acyl-carrier-protein] synthase I: C6571_09900; 3-oxoacyl-[acyl-carrier-protein] synthase II: fabF.
* 1,3,4,6-Tetrachloro-1,4-cyclohexadiene + H2O <=> 2,4,5-Trichloro-2,5-cyclohexadiene-1-ol + Hydrochloric acid (R05369, EC 3.8.1.5). Catalysed by haloalkane dehalogenase: C6571_14150.
* 2,4,5-Trichloro-2,5-cyclohexadiene-1-ol + H2O <=> 2,5-Dichloro-2,5-cyclohexadiene-1,4-diol + Hydrochloric acid (R05370, EC 3.8.1.5). Catalysed by haloalkane dehalogenase: C6571_14150.

## Other genes on the map
* C6571_10505: hypothetical protein [K00404; EC 7.1.1.9]
* ccoN (C6571_14080): cytochrome-c oxidase, cbb3-type subunit I [K00404; EC 7.1.1.9]
* C6571_10510: cytochrome-c oxidase [K00405]
* ccoO (C6571_14085): cytochrome-c oxidase, cbb3-type subunit II [K00405]
* ccoP (C6571_14095): cytochrome-c oxidase, cbb3-type subunit III [K00406]
* C6571_14090: CcoQ/FixQ family Cbb3-type cytochrome c oxidase assembly chaperone [K00407]
* petA (C6571_11715): ubiquinol-cytochrome c reductase iron-sulfur subunit [K00411; EC 7.1.1.8]
* C6571_11720: cytochrome b [K00412]
* C6571_11725: cytochrome c1 [K00413]
* C6571_05185: hypothetical protein [K02109]
* C6571_05190: F0F1 ATP synthase subunit alpha [K02111; EC 7.1.2.2, 7.2.2.1]
* C6571_05950: F0F1 ATP synthase subunit alpha [K02111; EC 7.1.2.2, 7.2.2.1]
* C6571_05155: F0F1 ATP synthase subunit beta [K02112; EC 7.1.2.2, 7.2.2.1]
* atpD (C6571_05940): F0F1 ATP synthase subunit beta [K02112; EC 7.1.2.2, 7.2.2.1]
* C6571_05955: F0F1 ATP synthase subunit delta [K02113]
* C6571_05160: F0F1 ATP synthase subunit epsilon [K02114]
* C6571_05935: F0F1 ATP synthase subunit epsilon [K02114]
* C6571_05195: hypothetical protein [K02115]
* C6571_05945: F0F1 ATP synthase subunit gamma [K02115]
* C6571_12000: cytochrome c oxidase assembly protein [K02258]
* ctaD (C6571_11995): cytochrome c oxidase subunit I [K02274; EC 7.1.1.9]
* coxB (C6571_11990): cytochrome c oxidase subunit II [K02275; EC 7.1.1.9]
* C6571_12010: cytochrome c oxidase subunit 3 [K02276; EC 7.1.1.9]
* C6571_12660: ferredoxin [K02639]
* C6571_04565: cell division protein [K03587; EC 3.4.16.4]
* C6571_10935: monofunctional biosynthetic peptidoglycan transglycosylase [K03814; EC 2.4.99.28]
* C6571_14700: FAD-dependent oxidoreductase [K03885; EC 1.6.5.9]
* C6571_04095: penicillin-binding protein [K05366; EC 2.4.99.28, 3.4.16.4]
* pbpC (C6571_11555): penicillin-binding protein 1C [K05367; EC 2.4.99.28]
* mrdA (C6571_07905): penicillin-binding protein 2 [K05515; EC 3.4.16.4]
* C6571_06125: peptidase [K07258; EC 3.4.16.4]
* dacB (C6571_08930): D-alanyl-D-alanine carboxypeptidase/D-alanyl-D-alanine-endopeptidase [K07259; EC 3.4.16.4, 3.4.21.-]
* C6571_10970: cytochrome [K08738]
* C6571_17675: cytochrome C' [K08738]
* C6571_06245: sterol-binding protein [K24843]

## Modules complete in this genome
* Lysine biosynthesis, DAP dehydrogenase pathway, aspartate => lysine (M00526)
* Valine/isoleucine biosynthesis, pyruvate => valine / 2-oxobutanoate => isoleucine (M00019)
* Serine biosynthesis, glycerate-3P => serine (M00020)
* Cysteine biosynthesis, serine => cysteine (M00021)
* Tryptophan biosynthesis, chorismate => tryptophan (M00023)
* Riboflavin biosynthesis, plants and bacteria, GTP => riboflavin/FMN/FAD (M00125)
* Tetrahydrofolate biosynthesis, GTP => THF (M00126)
* Histidine biosynthesis, PRPP => histidine (M00026)
* Ornithine biosynthesis, glutamate => ornithine (M00028)
* De novo purine biosynthesis, PRPP + glutamine => IMP (M00048)
* Guanine ribonucleotide biosynthesis, IMP => GDP,GTP (M00050)
* Pyrimidine ribonucleotide biosynthesis, UMP => UDP/UTP,CDP/CTP (M00052)
* Cytochrome c oxidase, cbb3-type (M00156)
* Deoxyribonucleotide biosynthesis, ADP/GDP/CDP/UDP => dATP/dGTP/dCTP/dUTP (M00053)
* Leucine degradation, leucine => acetoacetate + acetyl-CoA (M00036)
* beta-Oxidation, acyl-CoA synthesis (M00086)
* CMP-KDO biosynthesis, ribulose-5P => CMP-KDO (M00063)
* Histidine degradation, histidine => N-formiminoglutamate => glutamate (M00045)
* NADH:quinone oxidoreductase, prokaryotes (M00144)
* Succinate dehydrogenase, prokaryotes (M00149)
* Citrate cycle, first carbon oxidation, oxaloacetate => 2-oxoglutarate (M00010)
* Citrate cycle, second carbon oxidation, 2-oxoglutarate => oxaloacetate (M00011)
* Glyoxylate cycle (M00012)
* PRPP biosynthesis, ribose-5P => PRPP (M00005)
* Glutathione biosynthesis, glutamate => glutathione (M00118)
* Pantothenate biosynthesis, valine/L-aspartate => pantothenate (M00119)
* Pentose phosphate pathway, non-oxidative phase, fructose-6P => ribose-5P (M00007)
* Citrate cycle (TCA cycle, Krebs cycle) (M00009)
* Proline biosynthesis, glutamate => proline (M00015)
* Lysine biosynthesis, succinyl-DAP pathway, aspartate => lysine (M00016)
* Threonine biosynthesis, aspartate => homoserine => threonine (M00018)
* Coenzyme A biosynthesis, pantothenate => CoA (M00120)
* Heme biosynthesis, plants and bacteria, glutamate => heme (M00121)
* Cytochrome bc1 complex respiratory unit (M00151)
* Cytochrome c oxidase, prokaryotes (M00155)
* Benzene degradation, benzene => catechol (M00548)
* UDP-Glc biosynthesis, Glc => UDP-Glc (M00549)
* Glycine cleavage system (M00621)
* Assimilatory nitrate reduction, nitrate => ammonia (M00531)
* Isoleucine biosynthesis, threonine => 2-oxobutanoate => isoleucine (M00570)
* Catechol meta-cleavage, catechol => acetyl-CoA / 4-methylcatechol => propanoyl-CoA (M00569)
* F-type ATPase, prokaryotes and chloroplasts (M00157)
* Phosphate acetyltransferase-acetate kinase pathway, acetyl-CoA => acetate (M00579)
* Leucine biosynthesis, 2-oxoisovalerate => 2-oxoisocaproate (M00432)
* Fatty acid biosynthesis, initiation (M00082)
* Fatty acid biosynthesis, elongation (M00083)
* CAM (Crassulacean acid metabolism), dark (M00168)
* Pyruvate oxidation, pyruvate => acetyl-CoA (M00307)
* beta-Oxidation (M00087)
* Arginine biosynthesis, ornithine => arginine (M00844)
* dTDP-L-Rha biosynthesis, Glc-1P => dTDP-L-Rha (M00793)
* Lipoic acid biosynthesis, plants and bacteria, octanoyl-ACP => dihydrolipoyl-E2/H (M00881)
* Molybdenum cofactor biosynthesis, GTP => molybdenum cofactor (M00880)
* Pyrimidine deoxyribonucleotide biosynthesis, UDP => dTTP (M00938)
* UDP-L-FucNAc biosynthesis, UDP-GlcNAc => UDP-L-FucNAc (M00923)
* Proline degradation, proline => glutamate (M00970)
* Guanine ribonucleotide degradation, GMP => Urate (M00959)
* UDP-GlcNAc biosynthesis, prokaryotes, Fru-6P => UDP-GlcNAc (M00909)
* Adenine ribonucleotide degradation, AMP => Urate (M00958)
* UDP-MurNAc biosynthesis, Fru-6P => UDP-MurNAc (M00995)
* UDP-MurNAc biosynthesis, anhMurNAc => UDP-MurNAc (M00996)

## Related pathways
* Glycolysis / Gluconeogenesis; Citrate cycle (TCA cycle); Pentose phosphate pathway; Pentose and glucuronate interconversions; Fructose and mannose metabolism; Galactose metabolism; Fatty acid biosynthesis; Fatty acid degradation; Ubiquinone and other terpenoid-quinone biosynthesis; Oxidative phosphorylation; Arginine biosynthesis; Purine metabolism; Pyrimidine metabolism; Alanine, aspartate and glutamate metabolism; Glycine, serine and threonine metabolism; Monobactam biosynthesis; Cysteine and methionine metabolism; Valine, leucine and isoleucine degradation; Valine, leucine and isoleucine biosynthesis; Lysine biosynthesis; Lysine degradation; Arginine and proline metabolism; Carbapenem biosynthesis; Histidine metabolism; Tyrosine metabolism; Phenylalanine metabolism; Chlorocyclohexane and chlorobenzene degradation; Benzoate degradation; Fluorobenzoate degradation; Tryptophan metabolism; Phenylalanine, tyrosine and tryptophan biosynthesis; Novobiocin biosynthesis; beta-Alanine metabolism; Taurine and hypotaurine metabolism; Selenocompound metabolism; Cyanoamino acid metabolism; D-Amino acid metabolism; Glutathione metabolism; Starch and sucrose metabolism; Amino sugar and nucleotide sugar metabolism; Streptomycin biosynthesis; Polyketide sugar unit biosynthesis; Acarbose and validamycin biosynthesis; Lipopolysaccharide biosynthesis; O-Antigen nucleotide sugar biosynthesis; O-Antigen repeat unit biosynthesis; Exopolysaccharide biosynthesis; Peptidoglycan biosynthesis; Teichoic acid biosynthesis; Glycerolipid metabolism; Inositol phosphate metabolism; Glycerophospholipid metabolism; Ether lipid metabolism; alpha-Linolenic acid metabolism; Pyruvate metabolism; Dioxin degradation; Xylene degradation; Toluene degradation; Chloroalkane and chloroalkene degradation; Naphthalene degradation; Aminobenzoate degradation; Glyoxylate and dicarboxylate metabolism; Nitrotoluene degradation; Propanoate metabolism; Styrene degradation; Butanoate metabolism; C5-Branched dibasic acid metabolism; One carbon pool by folate; Methane metabolism; Carbon fixation by Calvin cycle; Other carbon fixation pathways; Thiamine metabolism; Riboflavin metabolism; Vitamin B6 metabolism; Nicotinate and nicotinamide metabolism; Pantothenate and CoA biosynthesis; Biotin metabolism; Lipoic acid metabolism; Folate biosynthesis; Porphyrin metabolism; Terpenoid backbone biosynthesis; Carotenoid biosynthesis; Pinene, camphor and geraniol degradation; Nitrogen metabolism; Sulfur metabolism; Caprolactam degradation; Biosynthesis of various plant secondary metabolites; Biosynthesis of unsaturated fatty acids; Biosynthesis of vancomycin group antibiotics
